AGORA2 Campylobacter coli H9: Tryptophan metabolism
Organism: Campylobacter coli H9
13 reactions and 15 genes.

reaction | equation | compartment | EC | gene rule | PMID
AMCOXO: 2-Aminomuconate Reductase | 2-aminomuconate(2-) + H2O + H+ + NADPH => 2-oxoadipate(2-) + NADP+ + Ammonium | cytosol | 1.5.1.- | FOC43_RS00105 [WP_002779346.1] | -
ANS: anthranilate synthase | chorismate + L-glutamine => anthranilate + L-glutamate + H+ + Pyruvate | cytosol | 4.1.3.27 | (CCO94_RS06920 and CCO94_RS06925) or (prpB [WP_002778052.1] or CCO94_RS07720) | -
ANPRT: anthranilate phosphoribosyltransferase | anthranilate + 5-Phospho-alpha-D-ribose 1-diphosphate => Diphosphate + N-(5-Phospho-D-ribosyl)anthranilate | cytosol | 2.4.2.18 | CCO94_RS06920 | -
PRAI: phosphoribosylanthranilate isomerase | N-(5-Phospho-D-ribosyl)anthranilate <=> 1-(2-Carboxyphenylamino)-1-deoxy-D-ribulose 5-phosphate | cytosol | 5.3.1.24 | CCO94_RS06915 | -
IGPS: indole-3-glycerol-phosphate synthase | 1-(2-Carboxyphenylamino)-1-deoxy-D-ribulose 5-phosphate + H+ => C-(3-Indolyl)-glycerol 3-phosphate + CO2 + H2O | cytosol | 4.1.1.48 | CCO94_RS01195 | -
TRPS1: tryptophan synthase (indoleglycerol phosphate) | C-(3-Indolyl)-glycerol 3-phosphate + L-serine => Glyceraldehyde 3-phosphate + H2O + L-tryptophan | cytosol | 4.2.1.20 | (CCO94_RS06905 and CCO94_RS06910) or CCO94_RS00575 | -
TRPS3r: (1S,2R)-1-C-(indol-3-yl)glycerol 3-phosphate | C-(3-Indolyl)-glycerol 3-phosphate <=> Glyceraldehyde 3-phosphate + Indole | cytosol | 4.2.1.20 | (CCO94_RS06905 and CCO94_RS06910) or CCO94_RS00575 | -
TRPS2: tryptophan synthase (indole) | Indole + L-serine => H2O + L-tryptophan | cytosol | 4.2.1.122, 4.2.1.20 | (CCO94_RS06905 and CCO94_RS06910) or CCO94_RS00575 | -
ANS2: anthranilate synthase 2 | chorismate + Ammonium => anthranilate + H2O + H+ + Pyruvate | cytosol | 4.1.3.27 | (CCO94_RS06920 and CCO94_RS06925) or (prpB [WP_002778052.1] or CCO94_RS07720) | -
FEDHPNTOR: 5-(2-Formylethyl)-4,6-dihydroxypicolinate: NADP+ Oxidoreductase | 5-(beta-Formylethyl)-4,6-dihydroxypicolinate + H2O + NADP+ <=> 5-(beta-Carboxyethyl)-4,6-dihydroxypicolinate + 2 H+ + NADPH | cytosol | - | CCO94_RS03900 or FOC43_RS02545 [WP_002779054.1] | -
FEDHPOR: 5-(2-Formylethyl)-4,6-dihydroxypicolinate: NAD+ Oxidoreductase | 5-(beta-Formylethyl)-4,6-dihydroxypicolinate + H2O + NAD+ <=> 5-(beta-Carboxyethyl)-4,6-dihydroxypicolinate + 2 H+ + NADH | cytosol | - | FOC43_RS02545 [WP_002779054.1] or CCO94_RS03900 | -
HMR_4227: Catalase | 2 3-hydroxyanthranilate + 4 O2 => Cinnavalininate + 2 Hydrogen peroxide + 4 H+ + 2 superoxide | cytosol | 1.11.1.6 | CCO94_RS02885 or FOC43_RS08420 [WP_002784178.1] | -
PCLAD: Picolinic Acid Decarboxylase | cis,cis-2-amino-3-(3-oxoprop-1-enyl)but-2-enedioate + H+ => 2-aminomuconate 6-semialdehyde(1-) + CO2 | cytosol | 4.1.1.45 | pckA [WP_002779616.1] | -

Genes: FOC43_RS00105, CCO94_RS06920, CCO94_RS06925, prpB, CCO94_RS07720, CCO94_RS03900, FOC43_RS02545, CCO94_RS02885, FOC43_RS08420, CCO94_RS01195, pckA, CCO94_RS06915, CCO94_RS06905, CCO94_RS06910, CCO94_RS00575